Biotin metabolism in Phocaeicola vulgatus ATCC 8482
Subsystem of Bacteroides vulgatus ATCC 8482 (cgj-tang/MAMBO_MCMC_run), a genome-scale metabolic model of Phocaeicola vulgatus ATCC 8482. It holds 11 reactions and 7 genes.
The model file names no subsystems; reactions are grouped by the subsystem or pathway that their identifiers have in BiGG, VMH, KEGG or MetaCyc, so a group may be only a fragment of its pathway.

1. biotin-[acetyl-CoA-carboxylase] ligase, irreversible, EC 6.2.1.11, 6.3.4.9, 6.3.4.10, 6.3.4.11, 6.3.4.15
   Biotinyl-5'-AMP + Diphosphate -> ATP + Biotin + H+  (cytosol)
   Genes: 435590.12.peg.2009

2. biotin-carboxyl-carrier-protein:carbon-dioxide ligase (ADP-forming)
   Holocarboxylase (biotin covalent bound to Lys residue of apoC) + ATP + Bicarbonate -> ADP + Carboxybiotin-carboxyl-carrier protein + H+ + phosphate  (cytosol)
   Genes: (435590.12.peg.1573 or 435590.12.peg.3311) and (435590.12.peg.3312 or 435590.12.peg.1572) and 435590.12.peg.2009

3. Malonyl-CoA condensation catalyzed by FabH
   H+ + Malonyl-[acyl-carrier protein] + Malonyl-CoA methyl ester -> 3-ketoglutaryl-ACP methyl ester + CO2 + CoA  (cytosol)
   Genes: 435590.12.peg.2618

4. 3-ketoacyl-ACP-reductase (FabG)
   3-ketoglutaryl-ACP methyl ester + H+ + NADPH -> 3-hydroxyglutaryl-ACP methyl ester + NADP+  (cytosol)
   Genes: 435590.12.peg.2618

5. 3-hydroxyacyl-ACP-dehydratase (FabZ)
   3-hydroxyglutaryl-ACP methyl ester -> Enoylglutaryl-ACP methyl ester + H2O  (cytosol)
   Genes: 435590.12.peg.2618

6. Enoyl-ACP-reductase (FabI)
   Enoylglutaryl-ACP methyl ester + H+ + NADPH -> Glutaryl-ACP methyl ester + NADP+  (cytosol)
   Genes: 435590.12.peg.2618

7. Glutaryl-ACP condensation catalyzed by FabB or FabF
   Glutaryl-ACP methyl ester + H+ + Malonyl-[acyl-carrier protein] -> 3-ketopimeloyl-ACP methyl ester + acyl carrier protein + CO2  (cytosol)
   Genes: 435590.12.peg.2618

8. 3-ketoacyl-ACP-reductase (FabG)
   3-ketopimeloyl-ACP methyl ester + H+ + NADPH -> 3-hydroxypimeloyl-ACP methyl ester + NADP+  (cytosol)
   Genes: 435590.12.peg.2618

9. 3-hydroxyacyl-ACP-dehydratase (FabZ)
   3-hydroxypimeloyl-ACP methyl ester -> Enoylpimeloyl-ACP methyl ester + H2O  (cytosol)
   Genes: 435590.12.peg.2618

10. Enoyl-ACP-reductase (FabI)
   Enoylpimeloyl-ACP methyl ester + H+ + NADPH -> NADP+ + Pimeloyl-ACP methyl ester  (cytosol)
   Genes: 435590.12.peg.2618

11. Cleavage of ester from pimeloyl-ACP methyl ester (BioH), EC 3.1.1.85
   H2O + Pimeloyl-ACP methyl ester -> H+ + methanol + Pimeloyl-ACP  (cytosol)
   Genes: 435590.12.peg.2617